Glycosphingolipid metabolism in Homo sapiens
Subsystem of blankName (saracardoso/Metabolic_Models), a genome-scale metabolic model of Homo sapiens. It holds 21 reactions and 78 genes.

1. MAR00787, EC 3.2.1.45
   glucosylceramide pool + H2O => ceramide pool + glucose  (lysosome)
   Genes: GBA1 or SAPCD1

2. MAR00794, EC 3.1.6.2
   dehydroepiandrosterone sulfate + H2O => dehydroepiandrosterone + H+ + sulfate  (cytosol)
   Genes: STS Closed in the default model.

3. MAR00797, EC 3.1.4.12
   H2O + SM pool => ceramide pool + H+ + phosphocholine  (lysosome)
   Genes: SMPD3 or SMPD2 or SMPD4 or SMPD1 or ENPP7

4. MAR00808, EC 3.2.1.52
   globoside + H2O => globotriaosylceramide + N-acetylgalactosamine  (lysosome)
   Genes: HEXB or HEXD or HEXA

5. MAR00804, EC 3.2.1.52
   globotriaosylceramide + H2O => galactose + LacCer pool  (lysosome)
   Genes: HEXB or HEXD or HEXA

6. MAR00832, EC 3.2.1.23
   GM1 + H2O => galactose + GM2  (lysosome)
   Genes: LCT and GLB1L and GLB1 and TMPPE Closed in the default model.

7. MAR00835
   GM2 + GM2A => GM2A-GM2  (lysosome)
   Genes: GM2A

8. MAR00836, EC 3.2.1.52
   GM2A-GM2 + H2O => GM2A + GM3 + N-acetylgalactosamine  (lysosome)
   Genes: HEXB or HEXD or HEXA

9. MAR00826, EC 3.2.1.18
   GM3 + H2O => LacCer pool + N-acetylneuraminate  (lysosome)
   Genes: NEU2 or NEU3 or NEU4 or NEU1

10. MAR00914, EC 3.2.1.46
   H2O + psychosine => galactose + sphingosine  (lysosome)
   Genes: GALC
   Evidence: PMID 8281145

11. MAR00919, EC 2.4.1.45
   ceramide pool + UDP-galactose => D-galactosyl-N-acylsphingosine + H+ + UDP  (cytosol)
   Genes: UGT8
   Evidence: PMID 9125199, 423891, 423891, 423891, 9125199, 9125199

12. MAR00924, EC 2.4.1.-
   D-galactosyl-N-acylsphingosine + UDP-galactose => digalactosylceramide + H+ + UDP  (cytosol)
   Genes: GLT8D1 or B4GALT7 or PIGV or PIGB or POMGNT1 or B4GALT1 or UGGT2 or GALNTL5 or GALNT7 or B4GALT2 or A4GNT or B4GALT6 or PIGZ or GLT8D2 or B4GALT4 or GCNT7 or STT3A or UGGT1 or B4GALNT3 or PIGM or OGT or GBGT1 or B3GNT7 or B4GALT5 or B4GALT3 or B3GALT2 or B3GALNT2 or POGLUT1 or STT3B or B4GALNT2 or MGAT5B or B3GNT2 or B3GALT1 or FUT9 or POFUT3 or QTGAL or B3GNT4 or B3GNT5 or B3GNT8 or B3GNT3 or FUT7 or B4GALNT4 or B3GALT5 or B3GLCT or ALG1L1P or FUT4 or POFUT4 or B3GNT6 or GLT6D1 or MGAT4D or B3GNT9 or ALG1L2
   Evidence: PMID 7930586, 7930586, 7930586

13. MAR00920, EC 2.4.1.45
   ceramide pool + UDP-galactose => D-galactosyl-N-acylsphingosine + H+ + UDP  (Golgi apparatus)
   Genes: UGT8
   Evidence: PMID 9125199, 423891, 423891, 423891, 9125199, 9125199

14. MAR00925, EC 2.4.1.-
   D-galactosyl-N-acylsphingosine + UDP-galactose => digalactosylceramide + H+ + UDP  (Golgi apparatus)
   Genes: GLT8D1 or B4GALT7 or PIGV or PIGB or POMGNT1 or B4GALT1 or UGGT2 or GALNTL5 or GALNT7 or B4GALT2 or A4GNT or B4GALT6 or PIGZ or GLT8D2 or B4GALT4 or GCNT7 or STT3A or UGGT1 or B4GALNT3 or PIGM or OGT or GBGT1 or B3GNT7 or B4GALT5 or B4GALT3 or B3GALT2 or B3GALNT2 or POGLUT1 or STT3B or B4GALNT2 or MGAT5B or B3GNT2 or B3GALT1 or FUT9 or POFUT3 or QTGAL or B3GNT4 or B3GNT5 or B3GNT8 or B3GNT3 or FUT7 or B4GALNT4 or B3GALT5 or B3GLCT or ALG1L1P or FUT4 or POFUT4 or B3GNT6 or GLT6D1 or MGAT4D or B3GNT9 or ALG1L2
   Evidence: PMID 7930586, 7930586, 7930586 Closed in the default model.

15. MAR00921, EC 2.4.1.45
   ceramide pool + UDP-galactose => D-galactosyl-N-acylsphingosine + H+ + UDP  (endoplasmic reticulum)
   Genes: UGT8
   Evidence: PMID 9125199, 423891, 423891, 423891, 9125199, 9125199

16. MAR00926, EC 2.4.1.-
   glucosylceramide pool + UDP-galactose => H+ + LacCer pool + UDP  (cytosol)
   Genes: GLT8D1 or B4GALT7 or PIGV or PIGB or POMGNT1 or B4GALT1 or UGGT2 or GALNTL5 or GALNT7 or B4GALT2 or A4GNT or B4GALT6 or PIGZ or GLT8D2 or B4GALT4 or GCNT7 or STT3A or UGGT1 or B4GALNT3 or PIGM or OGT or GBGT1 or B3GNT7 or B4GALT5 or B4GALT3 or B3GALT2 or B3GALNT2 or POGLUT1 or STT3B or B4GALNT2 or MGAT5B or B3GNT2 or B3GALT1 or FUT9 or POFUT3 or QTGAL or B3GNT4 or B3GNT5 or B3GNT8 or B3GNT3 or FUT7 or B4GALNT4 or B3GALT5 or B3GLCT or ALG1L1P or FUT4 or POFUT4 or B3GNT6 or GLT6D1 or MGAT4D or B3GNT9 or ALG1L2
   Evidence: PMID 11172001, 11172001, 11172001 Closed in the default model.

17. N-Acylsphingosine Galactosyltransferase, EC 2.4.1.47
   UDP-galactose + ceramide pool => H+ + UDP + D-galactosyl-N-acylsphingosine  (extracellular)
   Evidence: PMID 423891, 9125199 Closed in the default model.

18. N-Acylsphingosine Galactosyltransferase, EC 2.4.1.47
   UDP-galactose + ceramide pool => H+ + UDP + D-galactosyl-N-acylsphingosine  (nucleus)
   Evidence: PMID 423891, 9125199 Closed in the default model.

19. MAR00790, EC 3.1.6.8
   H2O + sulfatide => D-galactosyl-N-acylsphingosine + H+ + sulfate  (lysosome)
   Genes: ARSD or ARSA or ARSL Closed in the default model.

20. MAR00792, EC 2.8.2.11
   D-galactosyl-N-acylsphingosine + PAPS => H+ + PAP + sulfatide  (lysosome)
   Genes: GAL3ST1 Closed in the default model.

21. MAR00793, EC 3.2.1.46
   D-galactosyl-N-acylsphingosine + H2O => ceramide pool + glucose  (lysosome)
   Genes: GALC

Genes: GBA1, SAPCD1, ARSD, ARSA, ARSL, GAL3ST1, GALC, STS, SMPD3, SMPD2, SMPD4, SMPD1, ENPP7, HEXB, HEXD, HEXA, NEU2, NEU3, NEU4, NEU1, LCT, GLB1L, GLB1, TMPPE, GM2A, UGT8, GLT8D1, B4GALT7, PIGV, PIGB, POMGNT1, B4GALT1, UGGT2, GALNTL5, GALNT7, B4GALT2, A4GNT, B4GALT6, PIGZ, GLT8D2, B4GALT4, GCNT7, STT3A, UGGT1, B4GALNT3, PIGM, OGT, GBGT1, B3GNT7, B4GALT5, B4GALT3, B3GALT2, B3GALNT2, POGLUT1, STT3B, B4GALNT2, MGAT5B, B3GNT2, B3GALT1, FUT9, POFUT3, QTGAL, B3GNT4, B3GNT5, B3GNT8, B3GNT3, FUT7, B4GALNT4, B3GALT5, B3GLCT, ALG1L1P, FUT4, POFUT4, B3GNT6, GLT6D1, MGAT4D, B3GNT9, ALG1L2